irreversible_cochliobolus_maize_leaf_community (niazchebuet/mazie_CH): Phenylpropanoid biosynthesis (part 5 of 19)
Organism: an organism or community that the file does not name
142 reactions and 109 genes.
The model file names no subsystems; reactions are grouped by the subsystem or pathway that their identifiers have in BiGG, VMH, KEGG or MetaCyc, so a group may be only a fragment of its pathway.

- Coniferyl Alcohol → Guaiacyl Lignin in the compartment p. Donor hydrogen-peroxide oxidoreductase, encoded by GRMZM2G085967 or GRMZM2G471357 or GRMZM2G085967 or GRMZM2G025441 or GRMZM2G085967 or GRMZM2G442008 or GRMZM2G085967 or GRMZM2G010640 or GRMZM2G085967 or GRMZM2G063435 or GRMZM2G085967 or GRMZM2G089982 or GRMZM2G085967 or GRMZM2G095404 or GRMZM2G085967 or GRMZM2G103342 or GRMZM2G085967 or GRMZM2G136042 or GRMZM2G085967 or GRMZM2G115209 or GRMZM2G085967 or AC205413.4_FG001 or GRMZM2G085967 or AC230013.2_FG002 or GRMZM2G085967 or GRMZM2G023840 or GRMZM2G085967 or GRMZM2G116846 or GRMZM2G085967 or GRMZM2G061230 or GRMZM2G085967 or GRMZM2G103169 or GRMZM2G085967 or GRMZM2G410175 or GRMZM2G085967 or GRMZM2G341934 or GRMZM2G085967 or GRMZM2G150134 or GRMZM2G085967 or GRMZM2G439422 or GRMZM2G085967 or GRMZM2G047456 or GRMZM2G085967 or GRMZM2G116823 or GRMZM2G085967 or GRMZM2G033985 or GRMZM2G085967 or GRMZM2G176085 or GRMZM2G085967 or GRMZM2G177792 or GRMZM2G085967 or GRMZM2G313184 or GRMZM2G085967 or AC197758.3_FG004 or GRMZM2G085967 or AC211164.5_FG004 or GRMZM2G085967 or GRMZM2G085198 or GRMZM2G085967 or GRMZM2G130904 or GRMZM2G085967 or GRMZM2G160327 or GRMZM2G085967 or GRMZM2G448051 or GRMZM2G085967 or GRMZM2G104109 or GRMZM2G471357 or GRMZM2G025441 or GRMZM2G471357 or GRMZM2G442008 or GRMZM2G471357 or GRMZM2G010640 or GRMZM2G471357 or GRMZM2G063435 or GRMZM2G471357 or GRMZM2G089982 or GRMZM2G471357 or GRMZM2G095404 or GRMZM2G471357 or GRMZM2G103342 or GRMZM2G471357 or GRMZM2G136042 or GRMZM2G471357 or GRMZM2G115209 or GRMZM2G471357 or AC205413.4_FG001 or GRMZM2G471357 or AC230013.2_FG002 or GRMZM2G471357 or GRMZM2G023840 or GRMZM2G471357 or GRMZM2G116846 or GRMZM2G471357 or GRMZM2G061230 or GRMZM2G471357 or GRMZM2G103169 or GRMZM2G471357 or GRMZM2G410175 or GRMZM2G471357 or GRMZM2G341934 or GRMZM2G471357 or GRMZM2G150134 or GRMZM2G471357 or GRMZM2G439422 or GRMZM2G471357 or GRMZM2G047456 or GRMZM2G471357 or GRMZM2G116823 or GRMZM2G471357 or GRMZM2G033985 or GRMZM2G471357 or GRMZM2G176085 or GRMZM2G471357 or GRMZM2G177792 or GRMZM2G471357 or GRMZM2G313184 or GRMZM2G471357 or AC197758.3_FG004 or GRMZM2G471357 or AC211164.5_FG004 or GRMZM2G471357 or GRMZM2G085198 or GRMZM2G471357 or GRMZM2G130904 or GRMZM2G471357 or GRMZM2G160327 or GRMZM2G471357 or GRMZM2G448051 or GRMZM2G471357 or GRMZM2G104109 or GRMZM2G025441 or GRMZM2G442008 or GRMZM2G025441 or GRMZM2G010640 or GRMZM2G025441 or GRMZM2G063435 or GRMZM2G025441 or GRMZM2G089982 or GRMZM2G025441 or GRMZM2G095404 or GRMZM2G025441 or GRMZM2G103342 or GRMZM2G025441 or GRMZM2G136042 or GRMZM2G025441 or GRMZM2G115209 or GRMZM2G025441 or AC205413.4_FG001 or GRMZM2G025441 or AC230013.2_FG002 or GRMZM2G025441 or GRMZM2G023840 or GRMZM2G025441 or GRMZM2G116846 or GRMZM2G025441 or GRMZM2G061230 or GRMZM2G025441 or GRMZM2G103169 or GRMZM2G025441 or GRMZM2G410175 or GRMZM2G025441 or GRMZM2G341934 or GRMZM2G025441 or GRMZM2G150134 or GRMZM2G025441 or GRMZM2G439422 or GRMZM2G025441 or GRMZM2G047456 or GRMZM2G025441 or GRMZM2G116823 or GRMZM2G025441 or GRMZM2G033985 or GRMZM2G025441 or GRMZM2G176085 or GRMZM2G025441 or GRMZM2G177792 or GRMZM2G025441 or GRMZM2G313184 or GRMZM2G025441 or AC197758.3_FG004 or GRMZM2G025441 or AC211164.5_FG004 or GRMZM2G025441 or GRMZM2G085198 or GRMZM2G025441 or GRMZM2G130904 or GRMZM2G025441 or GRMZM2G160327 or GRMZM2G025441 or GRMZM2G448051 or GRMZM2G025441 or GRMZM2G104109 or GRMZM2G442008 or GRMZM2G010640 or GRMZM2G442008 or GRMZM2G063435 or GRMZM2G442008 or GRMZM2G089982 or GRMZM2G442008 or GRMZM2G095404 or GRMZM2G442008 or GRMZM2G103342 or GRMZM2G442008 or GRMZM2G136042 or GRMZM2G442008 or GRMZM2G115209 or GRMZM2G442008 or AC205413.4_FG001 or GRMZM2G442008 or AC230013.2_FG002 or GRMZM2G442008 or GRMZM2G023840 or GRMZM2G442008 or GRMZM2G116846 or GRMZM2G442008 or GRMZM2G061230 or GRMZM2G442008 or GRMZM2G103169 or GRMZM2G442008 or GRMZM2G410175 or GRMZM2G442008 or GRMZM2G341934 or GRMZM2G442008 or GRMZM2G150134 or GRMZM2G442008 or GRMZM2G439422 or GRMZM2G442008 or GRMZM2G047456 or GRMZM2G442008 or GRMZM2G116823 or GRMZM2G442008 or GRMZM2G033985 or GRMZM2G442008 or GRMZM2G176085 or GRMZM2G442008 or GRMZM2G177792 or GRMZM2G442008 or GRMZM2G313184 or GRMZM2G442008 or AC197758.3_FG004 or GRMZM2G442008 or AC211164.5_FG004 or GRMZM2G442008 or GRMZM2G085198 or GRMZM2G442008 or GRMZM2G130904 or GRMZM2G442008 or GRMZM2G160327 or GRMZM2G442008 or GRMZM2G448051 or GRMZM2G442008 or GRMZM2G104109 or GRMZM2G010640 or GRMZM2G063435 or GRMZM2G010640 or GRMZM2G089982 or GRMZM2G010640 or GRMZM2G095404 or GRMZM2G010640 or GRMZM2G103342 or GRMZM2G010640 or GRMZM2G136042 or GRMZM2G010640 or GRMZM2G115209 or GRMZM2G010640 or AC205413.4_FG001 or GRMZM2G010640 or AC230013.2_FG002 or GRMZM2G010640 or GRMZM2G023840 or GRMZM2G010640 or GRMZM2G116846 or GRMZM2G010640 or GRMZM2G061230 or GRMZM2G010640 or GRMZM2G103169 or GRMZM2G010640 or GRMZM2G410175 or GRMZM2G010640 or GRMZM2G341934 or GRMZM2G010640 or GRMZM2G150134 or GRMZM2G010640 or GRMZM2G439422 or GRMZM2G010640 or GRMZM2G047456 or GRMZM2G010640 or GRMZM2G116823 or GRMZM2G010640 or GRMZM2G033985 or GRMZM2G010640 or GRMZM2G176085 or GRMZM2G010640 or GRMZM2G177792 or GRMZM2G010640 or GRMZM2G313184 or GRMZM2G010640 or AC197758.3_FG004 or GRMZM2G010640 or AC211164.5_FG004 or GRMZM2G010640 or GRMZM2G085198 or GRMZM2G010640 or GRMZM2G130904 or GRMZM2G010640 or GRMZM2G160327 or GRMZM2G010640 or GRMZM2G448051 or GRMZM2G010640 or GRMZM2G104109 or GRMZM2G063435 or GRMZM2G089982 or GRMZM2G063435 or GRMZM2G095404 or GRMZM2G063435 or GRMZM2G103342 or GRMZM2G063435 or GRMZM2G136042 or GRMZM2G063435 or GRMZM2G115209 or GRMZM2G063435 or AC205413.4_FG001 or GRMZM2G063435 or AC230013.2_FG002 or GRMZM2G063435 or GRMZM2G023840 or GRMZM2G063435 or GRMZM2G116846 or GRMZM2G063435 or GRMZM2G061230 or GRMZM2G063435 or GRMZM2G103169 or GRMZM2G063435 or GRMZM2G410175 or GRMZM2G063435 or GRMZM2G341934 or GRMZM2G063435 or GRMZM2G150134 or GRMZM2G063435 or GRMZM2G439422 or GRMZM2G063435 or GRMZM2G047456 or GRMZM2G063435 or GRMZM2G116823 or GRMZM2G063435 or GRMZM2G033985 or GRMZM2G063435 or GRMZM2G176085 or GRMZM2G063435 or GRMZM2G177792 or GRMZM2G063435 or GRMZM2G313184 or GRMZM2G063435 or AC197758.3_FG004 or GRMZM2G063435 or AC211164.5_FG004 or GRMZM2G063435 or GRMZM2G085198 or GRMZM2G063435 or GRMZM2G130904 or GRMZM2G063435 or GRMZM2G160327 or GRMZM2G063435 or GRMZM2G448051 or GRMZM2G063435 or GRMZM2G104109 or GRMZM2G089982 or GRMZM2G095404 or GRMZM2G089982 or GRMZM2G103342 or GRMZM2G089982 or GRMZM2G136042 or GRMZM2G089982 or GRMZM2G115209 or GRMZM2G089982 or AC205413.4_FG001 or GRMZM2G089982 or AC230013.2_FG002 or GRMZM2G089982 or GRMZM2G023840 or GRMZM2G089982 or GRMZM2G116846 or GRMZM2G089982 or GRMZM2G061230 or GRMZM2G089982 or GRMZM2G103169 or GRMZM2G089982 or GRMZM2G410175 or GRMZM2G089982 or GRMZM2G341934 or GRMZM2G089982 or GRMZM2G150134 or GRMZM2G089982 or GRMZM2G439422 or GRMZM2G089982 or GRMZM2G047456 or GRMZM2G089982 or GRMZM2G116823 or GRMZM2G089982 or GRMZM2G033985 or GRMZM2G089982 or GRMZM2G176085 or GRMZM2G089982 or GRMZM2G177792 or GRMZM2G089982 or GRMZM2G313184 or GRMZM2G089982 or AC197758.3_FG004 or GRMZM2G089982 or AC211164.5_FG004 or GRMZM2G089982 or GRMZM2G085198 or GRMZM2G089982 or GRMZM2G130904 or GRMZM2G089982 or GRMZM2G160327 or GRMZM2G089982 or GRMZM2G448051 or GRMZM2G089982 or GRMZM2G104109 or GRMZM2G095404 or GRMZM2G103342 or GRMZM2G095404 or GRMZM2G136042 or GRMZM2G095404 or GRMZM2G115209 or GRMZM2G095404 or AC205413.4_FG001 or GRMZM2G095404 or AC230013.2_FG002 or GRMZM2G095404 or GRMZM2G023840 or GRMZM2G095404 or GRMZM2G116846 or GRMZM2G095404 or GRMZM2G061230 or GRMZM2G095404 or GRMZM2G103169 or GRMZM2G095404 or GRMZM2G410175 or GRMZM2G095404 or GRMZM2G341934 or GRMZM2G095404 or GRMZM2G150134 or GRMZM2G095404 or GRMZM2G439422 or GRMZM2G095404 or GRMZM2G047456 or GRMZM2G095404 or GRMZM2G116823 or GRMZM2G095404 or GRMZM2G033985 or GRMZM2G095404 or GRMZM2G176085 or GRMZM2G095404 or GRMZM2G177792 or GRMZM2G095404 or GRMZM2G313184 or GRMZM2G095404 or AC197758.3_FG004 or GRMZM2G095404 or AC211164.5_FG004 or GRMZM2G095404 or GRMZM2G085198 or GRMZM2G095404 or GRMZM2G130904 or GRMZM2G095404 or GRMZM2G160327 or GRMZM2G095404 or GRMZM2G448051 or GRMZM2G095404 or GRMZM2G104109 or GRMZM2G103342 or GRMZM2G136042 or GRMZM2G103342 or GRMZM2G115209 or GRMZM2G103342 or AC205413.4_FG001 or GRMZM2G103342 or AC230013.2_FG002 or GRMZM2G103342 or GRMZM2G023840 or GRMZM2G103342 or GRMZM2G116846 or GRMZM2G103342 or GRMZM2G061230 or GRMZM2G103342 or GRMZM2G103169 or GRMZM2G103342 or GRMZM2G410175 or GRMZM2G103342 or GRMZM2G341934 or GRMZM2G103342 or GRMZM2G150134 or GRMZM2G103342 or GRMZM2G439422 or GRMZM2G103342 or GRMZM2G047456 or GRMZM2G103342 or GRMZM2G116823 or GRMZM2G103342 or GRMZM2G033985 or GRMZM2G103342 or GRMZM2G176085 or GRMZM2G103342 or GRMZM2G177792 or GRMZM2G103342 or GRMZM2G313184 or GRMZM2G103342 or AC197758.3_FG004 or GRMZM2G103342 or AC211164.5_FG004 or GRMZM2G103342 or GRMZM2G085198 or GRMZM2G103342 or GRMZM2G130904 or GRMZM2G103342 or GRMZM2G160327 or GRMZM2G103342 or GRMZM2G448051 or GRMZM2G103342 or GRMZM2G104109 or GRMZM2G136042 or GRMZM2G115209 or GRMZM2G136042 or AC205413.4_FG001 or GRMZM2G136042 or AC230013.2_FG002 or GRMZM2G136042 or GRMZM2G023840 or GRMZM2G136042 or GRMZM2G116846 or GRMZM2G136042 or GRMZM2G061230 or GRMZM2G136042 or GRMZM2G103169 or GRMZM2G136042 or GRMZM2G410175 or GRMZM2G136042 or GRMZM2G341934 or GRMZM2G136042 or GRMZM2G150134 or GRMZM2G136042 or GRMZM2G439422 or GRMZM2G136042 or GRMZM2G047456 or GRMZM2G136042 or GRMZM2G116823 or GRMZM2G136042 or GRMZM2G033985 or GRMZM2G136042 or GRMZM2G176085 or GRMZM2G136042 or GRMZM2G177792 or GRMZM2G136042 or GRMZM2G313184 or GRMZM2G136042 or AC197758.3_FG004 or GRMZM2G136042 or AC211164.5_FG004 or GRMZM2G136042 or GRMZM2G085198 or GRMZM2G136042 or GRMZM2G130904 or GRMZM2G136042 or GRMZM2G160327 or GRMZM2G136042 or GRMZM2G448051 or GRMZM2G136042 or GRMZM2G104109 or GRMZM2G115209 or AC205413.4_FG001 or GRMZM2G115209 or AC230013.2_FG002 or GRMZM2G115209 or GRMZM2G023840 or GRMZM2G115209 or GRMZM2G116846 or GRMZM2G115209 or GRMZM2G061230 or GRMZM2G115209 or GRMZM2G103169 or GRMZM2G115209 or GRMZM2G410175 or GRMZM2G115209 or GRMZM2G341934 or GRMZM2G115209 or GRMZM2G150134 or GRMZM2G115209 or GRMZM2G439422 or GRMZM2G115209 or GRMZM2G047456 or GRMZM2G115209 or GRMZM2G116823 or GRMZM2G115209 or GRMZM2G033985 or GRMZM2G115209 or GRMZM2G176085 or GRMZM2G115209 or GRMZM2G177792 or GRMZM2G115209 or GRMZM2G313184 or GRMZM2G115209 or AC197758.3_FG004 or GRMZM2G115209 or AC211164.5_FG004 or GRMZM2G115209 or GRMZM2G085198 or GRMZM2G115209 or GRMZM2G130904 or GRMZM2G115209 or GRMZM2G160327 or GRMZM2G115209 or GRMZM2G448051 or GRMZM2G115209 or GRMZM2G104109 or AC205413.4_FG001 or AC230013.2_FG002 or AC205413.4_FG001 or GRMZM2G023840 or AC205413.4_FG001 or GRMZM2G116846 or AC205413.4_FG001 or GRMZM2G061230 or AC205413.4_FG001 or GRMZM2G103169 or AC205413.4_FG001 or GRMZM2G410175 or AC205413.4_FG001 or GRMZM2G341934 or AC205413.4_FG001 or GRMZM2G150134 or AC205413.4_FG001 or GRMZM2G439422 or AC205413.4_FG001 or GRMZM2G047456 or AC205413.4_FG001 or GRMZM2G116823 or AC205413.4_FG001 or GRMZM2G033985 or AC205413.4_FG001 or GRMZM2G176085 or AC205413.4_FG001 or GRMZM2G177792 or AC205413.4_FG001 or GRMZM2G313184 or AC205413.4_FG001 or AC197758.3_FG004 or AC205413.4_FG001 or AC211164.5_FG004 or AC205413.4_FG001 or GRMZM2G085198 or AC205413.4_FG001 or GRMZM2G130904 or AC205413.4_FG001 or GRMZM2G160327 or AC205413.4_FG001 or GRMZM2G448051 or AC205413.4_FG001 or GRMZM2G104109 or AC230013.2_FG002 or GRMZM2G023840 or AC230013.2_FG002 or GRMZM2G116846 or AC230013.2_FG002 or GRMZM2G061230 or AC230013.2_FG002 or GRMZM2G103169 or AC230013.2_FG002 or GRMZM2G410175 or AC230013.2_FG002 or GRMZM2G341934 or AC230013.2_FG002 or GRMZM2G150134 or AC230013.2_FG002 or GRMZM2G439422 or AC230013.2_FG002 or GRMZM2G047456 or AC230013.2_FG002 or GRMZM2G116823 or AC230013.2_FG002 or GRMZM2G033985 or AC230013.2_FG002 or GRMZM2G176085 or AC230013.2_FG002 or GRMZM2G177792 or AC230013.2_FG002 or GRMZM2G313184 or AC230013.2_FG002 or AC197758.3_FG004 or AC230013.2_FG002 or AC211164.5_FG004 or AC230013.2_FG002 or GRMZM2G085198 or AC230013.2_FG002 or GRMZM2G130904 or AC230013.2_FG002 or GRMZM2G160327 or AC230013.2_FG002 or GRMZM2G448051 or AC230013.2_FG002 or GRMZM2G104109 or GRMZM2G023840 or GRMZM2G116846 or GRMZM2G023840 or GRMZM2G061230 or GRMZM2G023840 or GRMZM2G103169 or GRMZM2G023840 or GRMZM2G410175 or GRMZM2G023840 or GRMZM2G341934 or GRMZM2G023840 or GRMZM2G150134 or GRMZM2G023840 or GRMZM2G439422 or GRMZM2G023840 or GRMZM2G047456 or GRMZM2G023840 or GRMZM2G116823 or GRMZM2G023840 or GRMZM2G033985 or GRMZM2G023840 or GRMZM2G176085 or GRMZM2G023840 or GRMZM2G177792 or GRMZM2G023840 or GRMZM2G313184 or GRMZM2G023840 or AC197758.3_FG004 or GRMZM2G023840 or AC211164.5_FG004 or GRMZM2G023840 or GRMZM2G085198 or GRMZM2G023840 or GRMZM2G130904 or GRMZM2G023840 or GRMZM2G160327 or GRMZM2G023840 or GRMZM2G448051 or GRMZM2G023840 or GRMZM2G104109 or GRMZM2G116846 or GRMZM2G061230 or GRMZM2G116846 or GRMZM2G103169 or GRMZM2G116846 or GRMZM2G410175 or GRMZM2G116846 or GRMZM2G341934 or GRMZM2G116846 or GRMZM2G150134 or GRMZM2G116846 or GRMZM2G439422 or GRMZM2G116846 or GRMZM2G047456 or GRMZM2G116846 or GRMZM2G116823 or GRMZM2G116846 or GRMZM2G033985 or GRMZM2G116846 or GRMZM2G176085 or GRMZM2G116846 or GRMZM2G177792 or GRMZM2G116846 or GRMZM2G313184 or GRMZM2G116846 or AC197758.3_FG004 or GRMZM2G116846 or AC211164.5_FG004 or GRMZM2G116846 or GRMZM2G085198 or GRMZM2G116846 or GRMZM2G130904 or GRMZM2G116846 or GRMZM2G160327 or GRMZM2G116846 or GRMZM2G448051 or GRMZM2G116846 or GRMZM2G104109 or GRMZM2G061230 or GRMZM2G103169 or GRMZM2G061230 or GRMZM2G410175 or GRMZM2G061230 or GRMZM2G341934 or GRMZM2G061230 or GRMZM2G150134 or GRMZM2G061230 or GRMZM2G439422 or GRMZM2G061230 or GRMZM2G047456 or GRMZM2G061230 or GRMZM2G116823 or GRMZM2G061230 or GRMZM2G033985 or GRMZM2G061230 or GRMZM2G176085 or GRMZM2G061230 or GRMZM2G177792 or GRMZM2G061230 or GRMZM2G313184 or GRMZM2G061230 or AC197758.3_FG004 or GRMZM2G061230 or AC211164.5_FG004 or GRMZM2G061230 or GRMZM2G085198 or GRMZM2G061230 or GRMZM2G130904 or GRMZM2G061230 or GRMZM2G160327 or GRMZM2G061230 or GRMZM2G448051 or GRMZM2G061230 or GRMZM2G104109 or GRMZM2G103169 or GRMZM2G410175 or GRMZM2G103169 or GRMZM2G341934 or GRMZM2G103169 or GRMZM2G150134 or GRMZM2G103169 or GRMZM2G439422 or GRMZM2G103169 or GRMZM2G047456 or GRMZM2G103169 or GRMZM2G116823 or GRMZM2G103169 or GRMZM2G033985 or GRMZM2G103169 or GRMZM2G176085 or GRMZM2G103169 or GRMZM2G177792 or GRMZM2G103169 or GRMZM2G313184 or GRMZM2G103169 or AC197758.3_FG004 or GRMZM2G103169 or AC211164.5_FG004 or GRMZM2G103169 or GRMZM2G085198 or GRMZM2G103169 or GRMZM2G130904 or GRMZM2G103169 or GRMZM2G160327 or GRMZM2G103169 or GRMZM2G448051 or GRMZM2G103169 or GRMZM2G104109 or GRMZM2G410175 or GRMZM2G341934 or GRMZM2G410175 or GRMZM2G150134 or GRMZM2G410175 or GRMZM2G439422 or GRMZM2G410175 or GRMZM2G047456 or GRMZM2G410175 or GRMZM2G116823 or GRMZM2G410175 or GRMZM2G033985 or GRMZM2G410175 or GRMZM2G176085 or GRMZM2G410175 or GRMZM2G177792 or GRMZM2G410175 or GRMZM2G313184 or GRMZM2G410175 or AC197758.3_FG004 or GRMZM2G410175 or AC211164.5_FG004 or GRMZM2G410175 or GRMZM2G085198 or GRMZM2G410175 or GRMZM2G130904 or GRMZM2G410175 or GRMZM2G160327 or GRMZM2G410175 or GRMZM2G448051 or GRMZM2G410175 or GRMZM2G104109 or GRMZM2G341934 or GRMZM2G150134 or GRMZM2G341934 or GRMZM2G439422 or GRMZM2G341934 or GRMZM2G047456 or GRMZM2G341934 or GRMZM2G116823 or GRMZM2G341934 or GRMZM2G033985 or GRMZM2G341934 or GRMZM2G176085 or GRMZM2G341934 or GRMZM2G177792 or GRMZM2G341934 or GRMZM2G313184 or GRMZM2G341934 or AC197758.3_FG004 or GRMZM2G341934 or AC211164.5_FG004 or GRMZM2G341934 or GRMZM2G085198 or GRMZM2G341934 or GRMZM2G130904 or GRMZM2G341934 or GRMZM2G160327 or GRMZM2G341934 or GRMZM2G448051 or GRMZM2G341934 or GRMZM2G104109 or GRMZM2G150134 or GRMZM2G439422 or GRMZM2G150134 or GRMZM2G047456 or GRMZM2G150134 or GRMZM2G116823 or GRMZM2G150134 or GRMZM2G033985 or GRMZM2G150134 or GRMZM2G176085 or GRMZM2G150134 or GRMZM2G177792 or GRMZM2G150134 or GRMZM2G313184 or GRMZM2G150134 or AC197758.3_FG004 or GRMZM2G150134 or AC211164.5_FG004 or GRMZM2G150134 or GRMZM2G085198 or GRMZM2G150134 or GRMZM2G130904 or GRMZM2G150134 or GRMZM2G160327 or GRMZM2G150134 or GRMZM2G448051 or GRMZM2G150134 or GRMZM2G104109 or GRMZM2G439422 or GRMZM2G047456 or GRMZM2G439422 or GRMZM2G116823 or GRMZM2G439422 or GRMZM2G033985 or GRMZM2G439422 or GRMZM2G176085 or GRMZM2G439422 or GRMZM2G177792 or GRMZM2G439422 or GRMZM2G313184 or GRMZM2G439422 or AC197758.3_FG004 or GRMZM2G439422 or AC211164.5_FG004 or GRMZM2G439422 or GRMZM2G085198 or GRMZM2G439422 or GRMZM2G130904 or GRMZM2G439422 or GRMZM2G160327 or GRMZM2G439422 or GRMZM2G448051 or GRMZM2G439422 or GRMZM2G104109 or GRMZM2G047456 or GRMZM2G116823 or GRMZM2G047456 or GRMZM2G033985 or GRMZM2G047456 or GRMZM2G176085 or GRMZM2G047456 or GRMZM2G177792 or GRMZM2G047456 or GRMZM2G313184 or GRMZM2G047456 or AC197758.3_FG004 or GRMZM2G047456 or AC211164.5_FG004 or GRMZM2G047456 or GRMZM2G085198 or GRMZM2G047456 or GRMZM2G130904 or GRMZM2G047456 or GRMZM2G160327 or GRMZM2G047456 or GRMZM2G448051 or GRMZM2G047456 or GRMZM2G104109 or GRMZM2G116823 or GRMZM2G033985 or GRMZM2G116823 or GRMZM2G176085 or GRMZM2G116823 or GRMZM2G177792 or GRMZM2G116823 or GRMZM2G313184 or GRMZM2G116823 or AC197758.3_FG004 or GRMZM2G116823 or AC211164.5_FG004 or GRMZM2G116823 or GRMZM2G085198 or GRMZM2G116823 or GRMZM2G130904 or GRMZM2G116823 or GRMZM2G160327 or GRMZM2G116823 or GRMZM2G448051 or GRMZM2G116823 or GRMZM2G104109 or GRMZM2G033985 or GRMZM2G176085 or GRMZM2G033985 or GRMZM2G177792 or GRMZM2G033985 or GRMZM2G313184 or GRMZM2G033985 or AC197758.3_FG004 or GRMZM2G033985 or AC211164.5_FG004 or GRMZM2G033985 or GRMZM2G085198 or GRMZM2G033985 or GRMZM2G130904 or GRMZM2G033985 or GRMZM2G160327 or GRMZM2G033985 or GRMZM2G448051 or GRMZM2G033985 or GRMZM2G104109 or GRMZM2G176085 or GRMZM2G177792 or GRMZM2G176085 or GRMZM2G313184 or GRMZM2G176085 or AC197758.3_FG004 or GRMZM2G176085 or AC211164.5_FG004 or GRMZM2G176085 or GRMZM2G085198 or GRMZM2G176085 or GRMZM2G130904 or GRMZM2G176085 or GRMZM2G160327 or GRMZM2G176085 or GRMZM2G448051 or GRMZM2G176085 or GRMZM2G104109 or GRMZM2G177792 or GRMZM2G313184 or GRMZM2G177792 or AC197758.3_FG004 or GRMZM2G177792 or AC211164.5_FG004 or GRMZM2G177792 or GRMZM2G085198 or GRMZM2G177792 or GRMZM2G130904 or GRMZM2G177792 or GRMZM2G160327 or GRMZM2G177792 or GRMZM2G448051 or GRMZM2G177792 or GRMZM2G104109 or GRMZM2G313184 or AC197758.3_FG004 or GRMZM2G313184 or AC211164.5_FG004 or GRMZM2G313184 or GRMZM2G085198 or GRMZM2G313184 or GRMZM2G130904 or GRMZM2G313184 or GRMZM2G160327 or GRMZM2G313184 or GRMZM2G448051 or GRMZM2G313184 or GRMZM2G104109 or AC197758.3_FG004 or AC211164.5_FG004 or AC197758.3_FG004 or GRMZM2G085198 or AC197758.3_FG004 or GRMZM2G130904 or AC197758.3_FG004 or GRMZM2G160327 or AC197758.3_FG004 or GRMZM2G448051 or AC197758.3_FG004 or GRMZM2G104109 or AC211164.5_FG004 or GRMZM2G085198 or AC211164.5_FG004 or GRMZM2G130904 or AC211164.5_FG004 or GRMZM2G160327 or AC211164.5_FG004 or GRMZM2G448051 or AC211164.5_FG004 or GRMZM2G104109 or GRMZM2G085198 or GRMZM2G130904 or GRMZM2G085198 or GRMZM2G160327 or GRMZM2G085198 or GRMZM2G448051 or GRMZM2G085198 or GRMZM2G104109 or GRMZM2G130904 or GRMZM2G160327 or GRMZM2G130904 or GRMZM2G448051 or GRMZM2G130904 or GRMZM2G104109 or GRMZM2G160327 or GRMZM2G448051 or GRMZM2G160327 or GRMZM2G104109 or GRMZM2G448051 or GRMZM2G104109.